One subsystem of Draft network from bsub st, a genome-scale metabolic model of Ralstonia pseudosolanacearum GMI1000: 10 reactions and 4 genes.

1. FMN dependent monooxygenase ethanesulfonate
   ethanesulfonate + O2 + flavin mononucleotide reduced => H + H2O + Sulfite + Acetaldehyde + flavin mononucleotide  (cytosol)
   Genes: RSc1339

2. sulfite reductase NADPH2, EC 1.8.1.2
   3 H2O + 3 NADP+ + Hydrogen sulfide <=> 4 H + 3 Nicotinamide adenine dinucleotide phosphate reduced + Sulfite  (cytosol)
   Genes: (RSc2425) or (no_ortholog)

3. FMN dependent monooxygenase taurine, EC 1.14.14.5
   flavin mononucleotide reduced + O2 + Taurine => Sulfite + H + H2O + Aminoacetaldehyde + flavin mononucleotide  (cytosol)
   Genes: RSc1339

4. FMN dependent monooxygenase butanesulfonate, EC 1.14.14.34, 1.14.14.5, 1.14.14.
   flavin mononucleotide reduced + O2 + butanesulfonate => H2O + flavin mononucleotide + H + Butanal + Sulfite  (cytosol)
   Genes: RSc1339

5. FMN dependent monooxygenase sulfoacetate
   O2 + Sulfoacetate + flavin mononucleotide reduced => flavin mononucleotide + H + Sulfite + Glyoxylate + H2O  (cytosol)
   Genes: RSc1339

6. FMN dependent monooxygenase isethionate
   Isethionate + O2 + flavin mononucleotide reduced => H + Glycolaldehyde + flavin mononucleotide + Sulfite + H2O  (cytosol)
   Genes: RSc1339

7. alkaline phosphatase, EC 3.1.3.1
   H2O + Dihydroxyacetone phosphate <=> Dihydroxyacetone + Phosphate  (cytosol)
   Genes: (RSc0097) or (no_ortholog)

8. Trimetaphosphate hydrolase, EC 3.6.1.2
   Trimetaphosphate + H2O => H + Inorganic triphosphate  (cytosol)

9. alkaline phosphatase Dihydroneopterin, EC 3.1.3.1
   3 H2O + 2 Amino 4 hydroxy 6 erythro 1 2 3 trihydroxypropyl dihydropteridine triphosphate => 2 H + 2 Amino 4 hydroxy 6 D erythro 1 2 3 trihydroxypropyl 7 8 dihydropteridine + 3 Phosphate  (cytosol)
   Genes: (RSc0097) or (no_ortholog)

10. fmnRD dependent monooxygenase methanesulfonate, EC 1.14.14.5
   flavin mononucleotide reduced + Methanesulfonate + O2 => Sulfite + Formaldehyde + H + H2O + flavin mononucleotide  (cytosol)
   Genes: RSc1339

Subsystem: Phosphate and sulfur